AGORA2 Staphylococcus aureus M0547: Nucleotide interconversion
Organism: Staphylococcus aureus M0547
67 reactions and 30 genes.

1. 2,3-Cyclic UMP 3-nucleotidohydrolase, EC 3.1.4.16
   2,3-cyclic UMP(1-) + H2O => 3-UMP(2-) + H+  (cytosol)
   Genes: U1U_RS12810 or U1U_RS08610
   MetaNetX MNXR34

2. 2,3-Cyclic CMP 3-nucleotidohydrolase, EC 3.1.4.16
   2,3-Cyclic CMP + H2O => 3-cmp + H+  (cytosol)
   Genes: U1U_RS12810 or U1U_RS08610
   MetaNetX MNXR35

3. 2,3-Cyclic AMP 3-nucleotidohydrolase, EC 3.1.4.16
   2,3-Cyclic AMP + H2O => 3-AMP(2-) + H+  (cytosol)
   Genes: U1U_RS12810 or U1U_RS08610
   MetaNetX MNXR36

4. 2,3-Cyclic GMP 3-nucleotidohydrolase, EC 3.1.4.16
   2,3-Cyclic GMP + H2O => 3-GMP + H+  (cytosol)
   Genes: U1U_RS08610 or U1U_RS12810
   MetaNetX MNXR37

5. Adenylate Kinase, EC 2.7.4.3
   AMP + ATP <=> 2 ADP  (cytosol)
   Genes: 1158686.3.290_17.peg
   Rhea 12976; KEGG R00127; MetaNetX MNXR95450

6. adenylate kinase (Inorganic triphosphate), EC 2.7.4.3
   AMP + triphosphate(5-) <=> ADP + Diphosphate  (cytosol)
   Genes: U1U_RS05560
   MetaNetX MNXR480

7. Adentylate Kinase (GTP), EC 2.7.4.10, 2.7.4.4
   AMP + GTP <=> ADP + GDP  (cytosol)
   Genes: 1158686.3.290_17.peg
   MetaNetX MNXR95452

8. Adenylate Cyclase, EC 4.6.1.1
   ATP => 3,5-cyclic AMP(1-) + Diphosphate  (cytosol)
   Genes: U1U_RS12710 or U1U_RS12710
   Rhea 15392; KEGG R00089; MetaNetX MNXR95444

9. ADPribose Diphosphatase, EC 3.6.1.13
   ADPribose + H2O => AMP + 2 H+ + alpha-D-Ribose 5-phosphate  (cytosol)
   Genes: U1U_RS15565
   MetaNetX MNXR95480

10. 3, 5-Bisphosphate Nucleotidase, EC 3.1.3.7, 3.1.3.97
   H2O + adenosine 3,5-bismonophosphate(4-) => AMP + phosphate  (cytosol)
   Rhea 10043; KEGG R00188; MetaNetX MNXR96321

11. ATPcytidine 5-Phosphotransferase, EC 2.7.1.213, 2.7.1.48
   ATP + Cytidine => ADP + CMP + H+  (cytosol)
   Genes: U1U_RS16115
   Rhea 24677; KEGG R00513; MetaNetX MNXR97041

12. cytidine kinase (GTP), EC 2.7.1.213, 2.7.1.48
   Cytidine + GTP => CMP + GDP + H+  (cytosol)
   Genes: U1U_RS16115
   Rhea 28165; KEGG R00517; MetaNetX MNXR97042

13. Cytidylate Kinase (CMP), EC 2.7.4.14, 2.7.4.25
   ATP + CMP <=> ADP + CDP  (cytosol)
   Genes: U1U_RS15130
   Rhea 11603; KEGG R00512; MetaNetX MNXR97047

14. adenylate kinase (CTP)
   AMP + CTP <=> ADP + CDP  (cytosol)
   Genes: 1158686.3.290_17.peg

15. Nucleoside-Diphosphate Kinase (ATP:CDP), EC 2.7.4.6
   ATP + CDP <=> ADP + CTP  (cytosol)
   Genes: U1U_RS15090
   Rhea 25240; KEGG R00570; MetaNetX MNXR101936

16. ribonucleoside-triphosphate reductase (CTP), EC 1.17.4.2
   CTP + Reduced thioredoxin => dCTP + H2O + Oxidized thioredoxin  (cytosol)
   Genes: U1U_RS07460
   KEGG R02022; MetaNetX MNXR104076

17. adenylate kinase (dCTP)
   AMP + dCTP <=> ADP + dCDP  (cytosol)
   Genes: 1158686.3.290_17.peg

18. Cytidylate Kinase (dCMP), EC 2.7.4.13, 2.7.4.14, 2.7.4.25
   ATP + dCMP <=> ADP + dCDP  (cytosol)
   Genes: U1U_RS15130
   Rhea 25097; KEGG R01665; MetaNetX MNXR97053

19. Nucleoside-Diphosphate Kinase (ATP:dCDP), EC 2.7.4.6
   ATP + dCDP <=> ADP + dCTP  (cytosol)
   Genes: U1U_RS15090
   Rhea 27681; KEGG R02326; MetaNetX MNXR101939

20. Ribonucleoside-Diphosphate Reductase (CDP), EC 1.17.4.1
   CDP + Reduced thioredoxin => dCDP + H2O + Oxidized thioredoxin  (cytosol)
   Genes: U1U_RS11460 and U1U_RS11455 and U1U_RS11465
   KEGG R02024; MetaNetX MNXR104064

21. Deoxyuridine Kinase (ATP:Deoxyuridine), EC 2.7.1.145, 2.7.1.21
   ATP + Deoxyuridine => ADP + dUMP + H+  (cytosol)
   Genes: U1U_RS05025
   Rhea 28209; KEGG R02099; MetaNetX MNXR97817

22. Thymidylate Synthase, EC 2.1.1.45
   dUMP + 5,10-Methylenetetrahydrofolate => 7,8-Dihydrofolate + dTMP  (cytosol)
   Genes: 1158686.3.2164_20.peg
   KEGG R02101; MetaNetX MNXR104889

23. DTMP Kinase, EC 2.7.4.12, 2.7.4.13, 2.7.4.9
   ATP + dTMP => ADP + dTDP  (cytosol)
   Genes: U1U_RS10165
   Rhea 13520; KEGG R02094; MetaNetX MNXR97804

24. adenylate kinase (dTTP)
   AMP + dTTP <=> ADP + dTDP  (cytosol)
   Genes: 1158686.3.290_17.peg

25. Nucleoside-Diphosphate Kinase (ATP:dTDP), EC 2.7.4.6
   ATP + dTDP <=> ADP + dTTP  (cytosol)
   Genes: U1U_RS15090
   Rhea 27685; KEGG R02093; MetaNetX MNXR101937

26. Deoxyuridine Phosphorylase, EC 2.4.2.1, 2.4.2.2, 2.4.2.3, 2.4.2.4
   Deoxyuridine + phosphate <=> 2-Deoxy-D-ribose 1-phosphate + uracil  (cytosol)
   Genes: (U1U_RS05120 or U1U_RS08565) or U1U_RS05110
   Rhea 22827; KEGG R02484; MetaNetX MNXR97818

27. Inosine hydrolase, EC 3.2.2.8
   H2O + Inosine => Hypoxanthine + D-ribose  (cytosol)
   Genes: U1U_RS09090
   MetaNetX MNXR69281

28. Nucleoside-Diphosphate Kinase (ATP:GDP), EC 2.7.4.6
   ATP + GDP <=> ADP + GTP  (cytosol)
   Genes: U1U_RS15090
   Rhea 27689; KEGG R00330; MetaNetX MNXR96119

29. Nucleoside-Diphosphate Kinase (ATP:UDP), EC 2.7.4.6
   ATP + UDP <=> ADP + UTP  (cytosol)
   Genes: 1158686.3.2205_16.peg
   Rhea 25101; KEGG R00156; MetaNetX MNXR101935

30. CTP Synthase (NH3), EC 6.3.4.2
   ATP + Ammonium + UTP => ADP + CTP + 2 H+ + phosphate  (cytosol)
   Genes: U1U_RS05065
   Rhea 16600; KEGG R00571; MetaNetX MNXR96944

31. UTPcytidine 5-phosphotransferase, EC 2.7.1.48
   Cytidine + UTP => CMP + H+ + UDP  (cytosol)
   Genes: U1U_RS16115
   MetaNetX MNXR73672

32. ribonucleoside-triphosphate reductase (UTP), EC 1.17.4.2
   Reduced thioredoxin + UTP => dUTP + H2O + Oxidized thioredoxin  (cytosol)
   Genes: U1U_RS07460
   KEGG R02023; MetaNetX MNXR104079

33. adenylate kinase (dUTP)
   AMP + dUTP <=> ADP + dUDP  (cytosol)
   Genes: 1158686.3.290_17.peg

34. Nucleoside-Diphosphate Kinase (ATP:dUDP), EC 2.7.4.6
   ATP + dUDP <=> ADP + dUTP  (cytosol)
   Genes: U1U_RS15090
   Rhea 28585; KEGG R02331; MetaNetX MNXR101938

35. Uridine triphosphate:AMP phosphotransferase, EC 2.7.4.10
   AMP + UTP <=> ADP + UDP  (cytosol)
   Genes: 1158686.3.290_17.peg
   MetaNetX MNXR73615

36. 5-Nucleotidase (AMP), EC 3.1.3.5
   AMP + H2O => Adenosine + phosphate  (cytosol)
   Genes: U1U_RS08060
   Rhea 29378; KEGG R00183; MetaNetX MNXR102037

37. Purine-Nucleoside Phosphorylase (Adenosine), EC 2.4.2.1
   Adenosine + phosphate <=> Adenine + alpha-D-Ribose 1-phosphate  (cytosol)
   Genes: U1U_RS08565 or U1U_RS05120
   Rhea 27645; KEGG R01561; MetaNetX MNXR103343

38. Purine-Nucleoside Phosphorylase (Xanthosine), EC 2.4.2.-, 2.4.2.1
   phosphate + xanthosine <=> alpha-D-Ribose 1-phosphate + Xanthine  (cytosol)
   Genes: U1U_RS08565 or U1U_RS05120
   Rhea 27641; KEGG R02297; MetaNetX MNXR103349

39. Ribonucleoside-Diphosphate Reductase (ADP), EC 1.17.4.1
   ADP + Reduced thioredoxin => dADP + H2O + Oxidized thioredoxin  (cytosol)
   Genes: U1U_RS11465 and U1U_RS11455 and U1U_RS11460
   KEGG R02017; MetaNetX MNXR104060

40. adenylate kinase (dATP)
   AMP + dATP <=> ADP + dADP  (cytosol)
   Genes: 1158686.3.290_17.peg

41. guanylate kinase (GMPdATP), EC 2.7.4.8
   dATP + GMP <=> dADP + GDP  (cytosol)
   Genes: U1U_RS13815
   MetaNetX MNXR69139

42. Nucleoside-Diphosphate Kinase (ATP:dADP), EC 2.7.4.6
   ATP + dADP <=> ADP + dATP  (cytosol)
   Genes: U1U_RS15090
   Rhea 27677; KEGG R01137; MetaNetX MNXR101940

43. ATP:AMP Phosphotransferase Ec:2.7.4.11
   ATP + dAMP(2-) <=> ADP + dADP  (cytosol)
   Genes: U1U_RS05560
   MetaNetX MNXR68634

44. Ribonucleoside-Diphosphate Reductase (GDP), EC 1.17.4.1
   GDP + Reduced thioredoxin => dGDP + H2O + Oxidized thioredoxin  (cytosol)
   Genes: U1U_RS11465 and U1U_RS11455 and U1U_RS11460
   KEGG R02019; MetaNetX MNXR104062

45. adenylate kinase (dGTP)
   AMP + dGTP <=> ADP + dGDP  (cytosol)
   Genes: 1158686.3.290_17.peg

46. Deoxyguanylate Kinase (dGMP:ATP), EC 2.7.4.12, 2.7.4.13, 2.7.4.8
   ATP + dGMP <=> ADP + dGDP  (cytosol)
   Genes: U1U_RS13815
   Rhea 12700; KEGG R02090; MetaNetX MNXR97320

47. Nucleoside-Diphosphate Kinase (ATP:dGDP), EC 2.7.4.6
   ATP + dGDP <=> ADP + dGTP  (cytosol)
   Genes: U1U_RS15090
   Rhea 27693; KEGG R01857; MetaNetX MNXR96118

48. Ribonucleoside-Diphosphate Reductase (UDP), EC 1.17.4.1
   Reduced thioredoxin + UDP => dUDP + H2O + Oxidized thioredoxin  (cytosol)
   Genes: U1U_RS11455 and U1U_RS11465 and U1U_RS11460
   KEGG R02018; MetaNetX MNXR104066

49. ribonucleoside-triphosphate reductase (ATP), EC 1.17.4.2
   ATP + Reduced thioredoxin => dATP + H2O + Oxidized thioredoxin  (cytosol)
   Genes: U1U_RS07460
   KEGG R02014; MetaNetX MNXR104070

50. ribonucleoside-triphosphate reductase (GTP), EC 1.17.4.2
   GTP + Reduced thioredoxin => dGTP + H2O + Oxidized thioredoxin  (cytosol)
   Genes: U1U_RS07460
   KEGG R02020; MetaNetX MNXR104073

51. Thymidine Kinase (ATP:Thymidine), EC 2.7.1.145, 2.7.1.21
   ATP + Thymidine => ADP + dTMP + H+  (cytosol)
   Genes: U1U_RS05025
   KEGG R01567; MetaNetX MNXR104885

52. uridylate kinase (UMP), EC 2.7.4.22
   ATP + UMP => ADP + UDP  (cytosol)

53. Adenylosuccinate Synthase, EC 6.3.4.4
   L-aspartate + GTP + IMP => N6-(1,2-Dicarboxyethyl)-AMP + GDP + 2 H+ + phosphate  (cytosol)
   Genes: 1158686.3.786.peg
   Rhea 15756; KEGG R01135; MetaNetX MNXR95495

54. ITPcytidine 5-phosphotransferase, EC 2.7.4.14
   Cytidine + ITP(3-) => CMP + H+ + IDP(3-)  (cytosol)
   Genes: U1U_RS15130
   MetaNetX MNXR73711

55. Nucleoside-Diphosphate Kinase (ATP:IDP), EC 2.7.4.6
   ATP + IDP(3-) <=> ADP + ITP(3-)  (cytosol)
   Genes: U1U_RS15090
   Rhea 30350; KEGG R00722; MetaNetX MNXR101941

56. Deoxyadenosine Kinase, EC 2.7.1.145, 2.7.1.74, 2.7.1.76
   ATP + 2-deoxyadenosine => ADP + dAMP(2-) + H+  (cytosol)
   Genes: (U1U_RS10605 or U1U_RS10600) and (U1U_RS10605 or U1U_RS10600)
   Rhea 23455; KEGG R02089; MetaNetX MNXR97079

57. 5-Nucleotidase (dAMP), EC 3.1.3.5, 3.1.3.89
   dAMP(2-) + H2O => 2-deoxyadenosine + phosphate  (cytosol)
   Genes: U1U_RS08060
   Rhea 29374; KEGG R02088; MetaNetX MNXR102036

58. Guanylate Kinase (GMP:ATP), EC 2.7.4.8
   ATP + GMP <=> ADP + GDP  (cytosol)
   Genes: U1U_RS13815
   Rhea 20783; KEGG R00332; MetaNetX MNXR100144

59. GMP Reductase, EC 1.7.1.7
   GMP + 2 H+ + NADPH => IMP + NADP+ + Ammonium  (cytosol)
   Genes: 1158686.3.2076.peg
   Rhea 17188; KEGG R01134; MetaNetX MNXR100382

60. IMP Dehydrogenase, EC 1.1.1.205
   H2O + IMP + NAD+ => H+ + NADH + Xanthosine 5-phosphate  (cytosol)
   Genes: 1158686.3.1149_21.peg
   Rhea 11711; KEGG R01130; MetaNetX MNXR100830

61. GMP Synthase, EC 6.3.5.2
   ATP + L-glutamine + H2O + Xanthosine 5-phosphate => AMP + L-glutamate + GMP + 2 H+ + Diphosphate  (cytosol)
   Genes: 1158686.3.1148_17.peg
   Rhea 11683; KEGG R01231; MetaNetX MNXR100384

62. 5-Nucleotidase (GMP), EC 3.1.3.5
   GMP + H2O => Guanosine + phosphate  (cytosol)
   Genes: U1U_RS08060
   Rhea 27717; KEGG R01227; MetaNetX MNXR100381

63. Guanosine ribohydrolase, EC 3.2.2.1
   Guanosine + H2O => Guanine + D-ribose  (cytosol)
   Genes: U1U_RS09090
   MetaNetX MNXR69180

64. 5-Nucleotidase (XMP), EC 3.1.3.5
   H2O + Xanthosine 5-phosphate => phosphate + xanthosine  (cytosol)
   Genes: U1U_RS08060
   Rhea 28533; KEGG R02719; MetaNetX MNXR102029

65. Xanthosine hydrolase, EC 3.2.2.8
   H2O + xanthosine => D-ribose + Xanthine  (cytosol)
   Genes: U1U_RS09090
   MetaNetX MNXR70077

66. 5-Nucleotidase (dGMP), EC 3.1.3.5, 3.1.3.89
   dGMP + H2O => Deoxyguanosine + phosphate  (cytosol)
   Genes: U1U_RS08060
   Rhea 29382; KEGG R01968; MetaNetX MNXR102038

67. ATP:Deoxyguanosine 5-Phosphotransferase, EC 2.7.1.113
   ATP + Deoxyguanosine => ADP + dGMP + H+  (cytosol)
   Genes: (U1U_RS10605 or U1U_RS10600) and (U1U_RS10600 or U1U_RS10605)
   MetaNetX MNXR1527

Genes: U1U_RS12810, U1U_RS08610, 1158686.3.290_17.peg, U1U_RS05560, U1U_RS12710, U1U_RS15565, 1158686.3.786.peg, U1U_RS05065, U1U_RS16115, U1U_RS15130, U1U_RS10605, U1U_RS10600, U1U_RS13815, U1U_RS10165, U1U_RS05025, U1U_RS05120, U1U_RS08565, U1U_RS05110, 1158686.3.2076.peg, 1158686.3.1148_17.peg, U1U_RS09090, 1158686.3.1149_21.peg, U1U_RS15090, 1158686.3.2205_16.peg, U1U_RS08060, U1U_RS11465, U1U_RS11455, U1U_RS11460, U1U_RS07460, 1158686.3.2164_20.peg